Phenylalanine, tyrosine and tryptophan biosynthesis in Firmicutes bacterium CAG:102
Subsystem of 1262998.0 (lanl/friendlyNets), a genome-scale metabolic model of Firmicutes bacterium CAG:102. It holds 15 reactions and 11 genes.
The model file names no subsystems; reactions are grouped by the subsystem or pathway that their identifiers have in BiGG, VMH, KEGG or MetaCyc, so a group may be only a fragment of its pathway.

reaction | equation | compartment | EC | gene rule | PMID
rxn00526_c0: L-arogenate:NADP+ oxidoreductase | NADP + Pretyrosine -> NADPH + L-Tyrosine + CO2 | cytosol | 1.3.1.78, 1.3.1.79 | CCX40765.1 | -
rxn01739_c0: ATP:shikimate 3-phosphotransferase | Shikimate + ATP -> 3-phosphoshikimate + ADP + H+ | cytosol | 2.7.1.71 | CCX39802.1 | -
rxn02476_c0: Phosphoenolpyruvate:3-phosphoshikimate 5-O-(1-carboxyvinyl)-transferase | Phosphoenolpyruvate + 3-phosphoshikimate <-> Phosphate + 5-O--1-Carboxyvinyl-3-phosphoshikimate | cytosol | 2.5.1.19 | CCX40763.1 | -
rxn01255_c0: 5-O-(1-Carboxyvinyl)-3-phosphoshikimate phosphate-lyase (chorismate-forming) | 5-O--1-Carboxyvinyl-3-phosphoshikimate -> Phosphate + Chorismate | cytosol | 4.2.3.5 | CCX40762.1 | -
rxn01256_c0: Chorismate pyruvatemutase | Chorismate -> Prephenate | cytosol | 5.4.99.5 | CCX40761.1 or CCX40761.1 | -
rxn01268_c0: Prephenate:NAD+ oxidoreductase(decarboxylating) | NAD + Prephenate -> NADH + p-hydroxyphenylpyruvate + CO2 | cytosol | 1.3.1.12 | CCX40763.1 | -
rxn01000_c0: prephenate hydro-lyase (decarboxylating; phenylpyruvate-forming) | H+ + Prephenate -> Phenylpyruvate + H2O + CO2 | cytosol | 4.2.1.51, 4.2.1.91 | CCX40761.1 or CCX40761.1 | -
rxn01740_c0: Shikimate:NADP+ 3-oxidoreductase | NADP + Shikimate <-> 3-Dehydroshikimate + NADPH + H+ | cytosol | 1.1.1.25, 1.1.1.282 | CCX39806.1 or CCX39800.1 or CCX40255.1 | -
rxn04662_c0: shikimate:NAD+ 3-oxidoreductase | NAD + Shikimate <-> NADH + H+ + 3-Dehydroshikimate | cytosol | 1.1.1.-, 1.1.1.282 | CCX39806.1 or CCX39800.1 | -
rxn01363_c0: L-quinate:NAD+ 3-oxidoreductase | Quinate + NAD <-> NADH + H+ + 5-Dehydroquinate | cytosol | 1.1.1.24, 1.1.1.282 | CCX39806.1 or CCX39800.1 | -
rxn02213_c0: 3-Dehydroquinate hydro-lyase | 5-Dehydroquinate -> H2O + 3-Dehydroshikimate | cytosol | 4.2.1.10 | CCX40760.1 | -
rxn04661_c0: L-quinate:NADP+ 3-oxidoreductase | NADP + Quinate <-> NADPH + H+ + 5-Dehydroquinate | cytosol | 1.1.1.282 | CCX39806.1 or CCX39800.1 | -
rxn01332_c0: Phosphoenolpyruvate:D-erythrose-4-phosphate C-(1-carboxyvinyl)transferase (phosphate hydrolysing, 2-carboxy-2-oxoethyl-forming) | H2O + Phosphoenolpyruvate + D-Erythrose4-phosphate -> Phosphate + DAHP | cytosol | 2.5.1.54, 4.1.2.15 | CCX40766.1 | -
rxn02212_c0: 2-Dehydro-3-deoxy-D-arabino-heptonate 7-phosphate phosphate-lyase (cyclyzing) | DAHP -> 5-Dehydroquinate + Phosphate | cytosol | 4.2.3.4 | CCX40764.1 | -
rxn00525_c0: L-arogenate:NAD+ oxidoreductase | NAD + Pretyrosine -> NADH + CO2 + L-Tyrosine | cytosol | 1.3.1.43, 1.3.1.79 | CCX40765.1 | -